Pathway: Biosynthesis of cofactors - Solidesulfovibrio carbinolicus (part 1 of 2)
KEGG pathway dcb01240
Organism: Solidesulfovibrio carbinolicus (Prokaryotes > Bacteria > Thermodesulfobacteriota > Solidesulfovibrio)
Projected from a reference pathway through KEGG orthologs, so not all of it need apply to this organism.
Class: Pathway map

[Menaquinone biosynthesis, futalosine pathway (module M00930, complete in this genome)]
1. Chorismate => 3-[(1-Carboxyvinyl)oxy]benzoate. Chorismate <=> 3-[(1-Carboxyvinyl)oxy]benzoate + H2O (R10666, EC 4.2.1.151). Catalysed by chorismate dehydratase: C3Y92_13385.
2. 3-[(1-Carboxyvinyl)oxy]benzoate => 6-Amino-6-deoxyfutalosine. S-Adenosyl-L-methionine + 3-[(1-Carboxyvinyl)oxy]benzoate + H2O <=> 6-Amino-6-deoxyfutalosine + L-Methionine + HCO3- (R10667, EC 2.5.1.120). Catalysed by aminodeoxyfutalosine synthase: C3Y92_16115.
3. 6-Amino-6-deoxyfutalosine => Futalosine. 6-Amino-6-deoxyfutalosine + H2O <=> Futalosine + Ammonia (R10695, EC 3.5.4.40). Catalysed by aminodeoxyfutalosine deaminase: C3Y92_00760.
4. Futalosine => Dehypoxanthine futalosine. Futalosine + H2O <=> Dehypoxanthine futalosine + Hypoxanthine (R08587, EC 3.2.2.26). Catalysed by futalosine hydrolase: mqnB (C3Y92_04075).
5. Dehypoxanthine futalosine => Cyclic dehypoxanthine futalosine. Dehypoxanthine futalosine + S-Adenosyl-L-methionine <=> Cyclic dehypoxanthine futalosine + 5'-Deoxyadenosine + L-Methionine (R08588, EC 1.21.98.1). Catalysed by cyclic dehypoxanthinyl futalosine synthase: mqnC (C3Y92_10285).
6. Cyclic dehypoxanthine futalosine => 1,4-Dihydroxy-6-naphthoate. Cyclic dehypoxanthine futalosine <=> 1,4-Dihydroxy-6-naphthoate + Glycerone (R08589, EC 4.1.99.29). Catalysed by 5,8-dihydroxy-2-naphthoate synthase: C3Y92_04070.

[Pyrimidine ribonucleotide biosynthesis, UMP => UDP/UTP,CDP/CTP (module M00052, complete in this genome)]
1. UMP <=> UDP. ATP + UMP <=> ADP + UDP (R00158, EC 2.7.4.22). Catalysed by uridylate kinase: C3Y92_03690.
2. UDP <=> UTP. ATP + UDP <=> ADP + UTP (R00156, EC 2.7.4.6). Catalysed by nucleoside-diphosphate kinase: C3Y92_07725.
3. UTP => CTP. ATP + UTP + Ammonia <=> ADP + Orthophosphate + CTP (R00571, EC 6.3.4.2). Catalysed by CTP synthase: pyrG (C3Y92_11960). Alternatively: ATP + UTP + L-Glutamine + H2O <=> ADP + Orthophosphate + CTP + L-Glutamate (R00573, EC 6.3.4.2). Catalysed by CTP synthase: pyrG.
4. CTP <=> CDP. ATP + CDP <=> ADP + CTP (R00570, EC 2.7.4.6). Catalysed by nucleoside-diphosphate kinase: C3Y92_07725.

[NAD biosynthesis, aspartate => quinolinate => NAD (module M00115, complete in this genome)]
1. L-Aspartate => Iminoaspartate. L-Aspartate + Oxygen <=> Iminoaspartate + Hydrogen peroxide (R00481, EC 1.4.3.16). Catalysed by L-aspartate oxidase: nadB (C3Y92_08315).
2. Iminoaspartate => Quinolinate. Quinolinate + 2 H2O + Orthophosphate <=> Iminoaspartate + Glycerone phosphate (R04292, EC 2.5.1.72). Catalysed by quinolinate synthase: C3Y92_08320.
3. Quinolinate => Nicotinate D-ribonucleotide. Nicotinate D-ribonucleotide + Diphosphate + CO2 <=> Quinolinate + 5-Phospho-alpha-D-ribose 1-diphosphate (R03348, EC 2.4.2.19). Catalysed by nicotinate-nucleotide pyrophosphorylase (carboxylating): nadC (C3Y92_08325).
4. Nicotinate D-ribonucleotide => Deamino-NAD+. ATP + Nicotinate D-ribonucleotide <=> Diphosphate + Deamino-NAD+ (R03005, EC 2.7.7.18). Catalysed by nicotinate-nucleotide adenylyltransferase: nadD (C3Y92_10850).
5. Deamino-NAD+ => NAD+. ATP + Deamino-NAD+ + L-Glutamine + H2O <=> AMP + Diphosphate + NAD+ + L-Glutamate (R00257, EC 6.3.5.1). Catalysed by NAD+ synthase (glutamine-hydrolysing): C3Y92_06615.

[Biotin biosynthesis, pimeloyl-ACP/CoA => biotin (module M00123, complete in this genome)]
1. Pimeloyl-[acyl-carrier protein] => 8-Amino-7-oxononanoate. Pimeloyl-[acyl-carrier protein] + L-Alanine <=> 8-Amino-7-oxononanoate + Acyl-carrier protein + CO2 (R10124, EC 2.3.1.47). Catalysed by 8-amino-7-oxononanoate synthase: bioF (C3Y92_08770).
2. New starting compound: Pimeloyl-CoA => 8-Amino-7-oxononanoate. Pimeloyl-CoA + L-Alanine <=> 8-Amino-7-oxononanoate + CoA + CO2 (R03210, EC 2.3.1.47). Catalysed by 8-amino-7-oxononanoate synthase: bioF.
3. 8-Amino-7-oxononanoate => 7,8-Diaminononanoate. S-Adenosyl-L-methionine + 8-Amino-7-oxononanoate <=> S-Adenosyl-4-methylthio-2-oxobutanoate + 7,8-Diaminononanoate (R03231, EC 2.6.1.62). Catalysed by adenosylmethionine---8-amino-7-oxononanoate aminotransferase: bioA (C3Y92_08775).
4. 7,8-Diaminononanoate => Dethiobiotin. ATP + 7,8-Diaminononanoate + CO2 <=> ADP + Orthophosphate + Dethiobiotin (R03182, EC 6.3.3.3). Catalysed by dethiobiotin synthetase: bioD (C3Y92_08780).
5. Dethiobiotin => Biotin. Dethiobiotin + Sulfur donor + 2 S-Adenosyl-L-methionine + 2 e- + 2 H+ <=> Biotin + 2 L-Methionine + 2 5'-Deoxyadenosine (R01078, EC 2.8.1.6). Catalysed by biotin synthase: C3Y92_00485, bioB (C3Y92_05080).

[Thiamine biosynthesis, archaea, AIR (+ NAD+) => TMP/TPP (module M00896, complete in this genome)]
1. Glycine + NAD+ => ADP-5-ethyl-4-methylthiazole-2-carboxylate. NAD+ + Glycine + Hydrogen sulfide <=> Nicotinamide + ADP-5-ethyl-4-methylthiazole-2-carboxylate + 3 H2O (R12026, EC 2.4.2.59). Catalysed by sulfide-dependent adenosine diphosphate thiazole synthase: C3Y92_06440.
2. ADP-5-ethyl-4-methylthiazole-2-carboxylate => 2-(2-Carboxy-4-methylthiazol-5-yl)ethyl phosphate. Reaction R10711. No gene is listed for this step.
3. New starting compound: Aminoimidazole ribotide => 4-Amino-2-methyl-5-(phosphooxymethyl)pyrimidine. Aminoimidazole ribotide + S-Adenosyl-L-methionine <=> 4-Amino-2-methyl-5-(phosphooxymethyl)pyrimidine + 5'-Deoxyadenosine + L-Methionine + Formate + CO (R03472, EC 4.1.99.17). Catalysed by phosphomethylpyrimidine synthase: C3Y92_06490.
4. 4-Amino-2-methyl-5-(phosphooxymethyl)pyrimidine => 4-Amino-5-hydroxymethyl-2-methylpyrimidine diphosphate. ATP + 4-Amino-2-methyl-5-(phosphooxymethyl)pyrimidine <=> ADP + 4-Amino-5-hydroxymethyl-2-methylpyrimidine diphosphate (R04509, EC 2.7.4.7). Catalysed by hydroxymethylpyrimidine/phosphomethylpyrimidine kinase: thiD (C3Y92_11650).
5. 4-Amino-5-hydroxymethyl-2-methylpyrimidine diphosphate + 2-(2-Carboxy-4-methylthiazol-5-yl)ethyl phosphate => Thiamin monophosphate. 4-Amino-5-hydroxymethyl-2-methylpyrimidine diphosphate + 2-(2-Carboxy-4-methylthiazol-5-yl)ethyl phosphate <=> Thiamin monophosphate + Diphosphate + CO2 (R10712, EC 2.5.1.3). Catalysed by thiamine-phosphate pyrophosphorylase: thiE (C3Y92_06785).
6. Thiamin monophosphate => Thiamin diphosphate. ATP + Thiamin monophosphate <=> ADP + Thiamin diphosphate (R00617, EC 2.7.4.16). Catalysed by thiamine-monophosphate kinase: thiL (C3Y92_08730).

[Adenine ribonucleotide biosynthesis, IMP => ADP,ATP (module M00049, complete in this genome)]
1. IMP => N6-(1,2-Dicarboxyethyl)-AMP. GTP + IMP + L-Aspartate <=> GDP + Orthophosphate + N6-(1,2-Dicarboxyethyl)-AMP (R01135, EC 6.3.4.4). Catalysed by adenylosuccinate synthase: C3Y92_18785.
2. N6-(1,2-Dicarboxyethyl)-AMP => AMP. N6-(1,2-Dicarboxyethyl)-AMP <=> Fumarate + AMP (R01083, EC 4.3.2.2). Catalysed by adenylosuccinate lyase: C3Y92_19930.
3. AMP => ADP. ATP + AMP <=> 2 ADP (R00127, EC 2.7.4.3). Catalysed by adenylate kinase: C3Y92_13380.
4. ADP => ATP. ATP + NDP <=> ADP + Nucleoside triphosphate (R00331, EC 2.7.4.6). Catalysed by nucleoside-diphosphate kinase: C3Y92_07725.

[Heme biosynthesis, archaea, siroheme => heme (module M00847, complete in this genome)]
1. Siroheme => 12,18-Didecarboxysiroheme. Siroheme <=> 12,18-Didecarboxysiroheme + 2 CO2 (R12000, EC 4.1.1.111). Catalysed by siroheme decarboxylase: C3Y92_00955, C3Y92_15140.
2. 12,18-Didecarboxysiroheme <=> Fe-coproporphyrin III (R12001). Catalysed by Fe-coproporphyrin III synthase: ahbC (C3Y92_18200).
3. Fe-coproporphyrin III => Heme. Fe-coproporphyrin III + 2 S-Adenosyl-L-methionine <=> Heme + 2 CO2 + 2 5'-Deoxyadenosine + 2 L-Methionine (R12002, EC 1.3.98.6). Catalysed by AdoMet-dependent heme synthase: ahbD (C3Y92_18170).

[Cobalamin biosynthesis, anaerobic, uroporphyrinogen III => sirohydrochlorin => cobyrinate a,c-diamide (module M00924, partly present)]
1. Uroporphyrinogen III => Precorrin 2. 2 S-Adenosyl-L-methionine + Uroporphyrinogen III <=> 2 S-Adenosyl-L-homocysteine + Precorrin 2 (R03194, EC 2.1.1.107). Catalysed by uroporphyrinogen III methyltransferase / synthase: cobA (C3Y92_01115).
2. Precorrin 2 => Sirohydrochlorin. Precorrin 2 + NAD+ <=> Sirohydrochlorin + NADH + H+ (R03947, EC 1.3.1.76). Catalysed by precorrin-2 dehydrogenase: C3Y92_13355.
3. Sirohydrochlorin => Cobalt-sirohydrochlorin. Sirohydrochlorin + Cobalt ion <=> Cobalt-sirohydrochlorin + 2 H+ (R05807, EC 4.99.1.3). Catalysed by sirohydrochlorin cobaltochelatase: C3Y92_00325, C3Y92_13805.
4. Cobalt-sirohydrochlorin => Cobalt-factor III. Cobalt-sirohydrochlorin + S-Adenosyl-L-methionine <=> Cobalt-factor III + S-Adenosyl-L-homocysteine (R05808, EC 2.1.1.151). Catalysed by precorrin-2/cobalt-factor-2 C20-methyltransferase: cobI (C3Y92_13825).
5. Cobalt-factor III => Cobalt-precorrin 4. S-Adenosyl-L-methionine + Cobalt-factor III + Reduced acceptor <=> S-Adenosyl-L-homocysteine + Cobalt-precorrin 4 + Acceptor (R11580, EC 2.1.1.272). Catalysed by precorrin-3B C17-methyltransferase / cobalt-factor III methyltransferase: cobJ (C3Y92_19140).
6. Cobalt-precorrin 4 => Cobalt-precorrin 5A. Cobalt-precorrin 4 + S-Adenosyl-L-methionine <=> Cobalt-precorrin 5A + S-Adenosyl-L-homocysteine (R05810, EC 2.1.1.271). Catalysed by precorrin-4/cobalt-precorrin-4 C11-methyltransferase: cobM (C3Y92_15115).
7. Cobalt-precorrin 5A => Cobalt-precorrin 5B. Cobalt-precorrin 5A + H2O <=> Cobalt-precorrin 5B + Acetaldehyde (R07772, EC 3.7.1.12). Catalysed by cobalt-precorrin 5A hydrolase: C3Y92_19145.
8. Cobalt-precorrin 5B => Cobalt-precorrin 6. Cobalt-precorrin 5B + S-Adenosyl-L-methionine <=> Cobalt-precorrin 6 + S-Adenosyl-L-homocysteine (R07773, EC 2.1.1.195). Catalysed by cobalt-precorrin-5B (C1)-methyltransferase: C3Y92_15130.
9. Cobalt-precorrin 6 => Cobalt-dihydro-precorrin 6. Reaction R05812. No gene is listed for this step.
10. Cobalt-dihydro-precorrin 6 => Cobalt-precorrin 7. Cobalt-dihydro-precorrin 6 + S-Adenosyl-L-methionine <=> Cobalt-precorrin 7 + S-Adenosyl-L-homocysteine + CO2 (R07774, EC 2.1.1.196). Catalysed by precorrin-6B C5,15-methyltransferase / cobalt-precorrin-6B C5,C15-methyltransferase: C3Y92_15110.
11. Cobalt-precorrin 7 => Cobalt-precorrin 8. Cobalt-precorrin 7 + S-Adenosyl-L-methionine <=> Cobalt-precorrin 8 + S-Adenosyl-L-homocysteine (R07775, EC 2.1.1.289). Catalysed by precorrin-6B C5,15-methyltransferase / cobalt-precorrin-6B C5,C15-methyltransferase: C3Y92_15110.
12. Cobalt-precorrin 8 <=> Cobyrinate (R05814, EC 5.4.99.60). Catalysed by precorrin-8X/cobalt-precorrin-8 methylmutase: C3Y92_17890.
13. Cobyrinate => Cob(II)yrinate a,c diamide. Cobyrinate + 2 L-Glutamine + 2 ATP + 2 H2O <=> Cob(II)yrinate a,c diamide + 2 L-Glutamate + 2 ADP + 2 Orthophosphate (R05815, EC 6.3.5.11). Catalysed by cobyrinic acid a,c-diamide synthase: C3Y92_15125, C3Y92_18580.

[Riboflavin biosynthesis, plants and bacteria, GTP => riboflavin/FMN/FAD (module M00125, partly present)]
1. GTP => 2,5-Diamino-6-(5-phospho-D-ribosylamino)pyrimidin-4(3H)-one. GTP + 4 H2O <=> Formate + 2,5-Diamino-6-(5-phospho-D-ribosylamino)pyrimidin-4(3H)-one + 2 Orthophosphate (R00425, EC 3.5.4.25). Catalysed by 3,4-dihydroxy 2-butanone 4-phosphate synthase / GTP cyclohydrolase II: C3Y92_18110.
2. 2,5-Diamino-6-(5-phospho-D-ribosylamino)pyrimidin-4(3H)-one => 5-Amino-6-(5'-phosphoribosylamino)uracil. 2,5-Diamino-6-(5-phospho-D-ribosylamino)pyrimidin-4(3H)-one + H2O <=> 5-Amino-6-(5'-phosphoribosylamino)uracil + Ammonia (R03459, EC 3.5.4.26). Catalysed by diaminohydroxyphosphoribosylaminopyrimidine deaminase / 5-amino-6-(5-phosphoribosylamino)uracil reductase: ribD (C3Y92_17600).
3. 5-Amino-6-(5'-phosphoribosylamino)uracil => 5-Amino-6-(5'-phospho-D-ribitylamino)uracil. 5-Amino-6-(5'-phospho-D-ribitylamino)uracil + NADP+ <=> 5-Amino-6-(5'-phosphoribosylamino)uracil + NADPH + H+ (R03458, EC 1.1.1.193). Catalysed by diaminohydroxyphosphoribosylaminopyrimidine deaminase / 5-amino-6-(5-phosphoribosylamino)uracil reductase: ribD.
4. 5-Amino-6-(5'-phospho-D-ribitylamino)uracil => 5-Amino-6-(1-D-ribitylamino)uracil. Reaction R07280. No gene is listed for this step.
5. New starting compound: D-Ribulose 5-phosphate => L-3,4-Dihydroxybutan-2-one 4-phosphate. D-Ribulose 5-phosphate <=> L-3,4-Dihydroxybutan-2-one 4-phosphate + Formate (R07281, EC 4.1.99.12). Catalysed by 3,4-dihydroxy 2-butanone 4-phosphate synthase: ribB (C3Y92_15295); 3,4-dihydroxy 2-butanone 4-phosphate synthase / GTP cyclohydrolase II: C3Y92_18110.
6. 5-Amino-6-(1-D-ribitylamino)uracil + L-3,4-Dihydroxybutan-2-one 4-phosphate => 6,7-Dimethyl-8-(D-ribityl)lumazine. 5-Amino-6-(1-D-ribitylamino)uracil + L-3,4-Dihydroxybutan-2-one 4-phosphate <=> 6,7-Dimethyl-8-(D-ribityl)lumazine + 2 H2O + Orthophosphate (R04457, EC 2.5.1.78). Catalysed by 6,7-dimethyl-8-ribityllumazine synthase: C3Y92_18115.
7. 6,7-Dimethyl-8-(D-ribityl)lumazine => Riboflavin. 2 6,7-Dimethyl-8-(D-ribityl)lumazine <=> Riboflavin + 5-Amino-6-(1-D-ribitylamino)uracil (R00066, EC 2.5.1.9). Catalysed by riboflavin synthase: C3Y92_18085.
8. Riboflavin => FMN. ATP + Riboflavin <=> ADP + FMN (R00549, EC 2.7.1.26). Catalysed by riboflavin kinase / FMN adenylyltransferase: C3Y92_17335.
9. FMN => FAD. ATP + FMN <=> Diphosphate + FAD (R00161, EC 2.7.7.2). Catalysed by riboflavin kinase / FMN adenylyltransferase: C3Y92_17335.

[Pimeloyl-ACP biosynthesis, BioC-BioH pathway, malonyl-ACP => pimeloyl-ACP (module M00572, partly present)]
1. Malonyl-[acyl-carrier protein] => Malonyl-[acp] methyl ester. Reaction R09543. No gene is listed for this step.
2. Malonyl-[acp] methyl ester => 3-Ketoglutaryl-[acp] methyl ester. Malonyl-[acp] methyl ester + Malonyl-[acyl-carrier protein] <=> 3-Ketoglutaryl-[acp] methyl ester + CO2 + Acyl-carrier protein (R10115, EC 2.3.1.179). Catalysed by 3-oxoacyl-[acyl-carrier-protein] synthase II: fabF (C3Y92_02695).
3. 3-Ketoglutaryl-[acp] methyl ester => 3-Hydroxyglutaryl-[acp] methyl ester. 3-Ketoglutaryl-[acp] methyl ester + NADPH + H+ <=> 3-Hydroxyglutaryl-[acp] methyl ester + NADP+ (R10116, EC 1.1.1.100). Catalysed by 3-oxoacyl-[acyl-carrier protein] reductase: fabG (C3Y92_02705), C3Y92_10975, C3Y92_20360.
4. 3-Hydroxyglutaryl-[acp] methyl ester => Enoylglutaryl-[acp] methyl ester. 3-Hydroxyglutaryl-[acp] methyl ester <=> Enoylglutaryl-[acp] methyl ester + H2O (R10117, EC 4.2.1.59). Catalysed by 3-hydroxyacyl-[acyl-carrier-protein] dehydratase: fabZ (C3Y92_03370).
5. Enoylglutaryl-[acp] methyl ester => Glutaryl-[acp] methyl ester. Enoylglutaryl-[acp] methyl ester + NADPH + H+ <=> Glutaryl-[acp] methyl ester + NADP+ (R10118, EC 1.3.1.10). Catalysed by enoyl-[acyl-carrier protein] reductase I: C3Y92_12170.
6. Glutaryl-[acp] methyl ester => 3-Ketopimeloyl-[acp] methyl ester. Glutaryl-[acp] methyl ester + Malonyl-[acyl-carrier protein] <=> 3-Ketopimeloyl-[acp] methyl ester + CO2 + Acyl-carrier protein (R10119, EC 2.3.1.179). Catalysed by 3-oxoacyl-[acyl-carrier-protein] synthase II: fabF.
7. 3-Ketopimeloyl-[acp] methyl ester => 3-Hydroxypimeloyl-[acp] methyl ester. 3-Ketopimeloyl-[acp] methyl ester + NADPH + H+ <=> 3-Hydroxypimeloyl-[acp] methyl ester + NADP+ (R10120, EC 1.1.1.100). Catalysed by 3-oxoacyl-[acyl-carrier protein] reductase: fabG, C3Y92_10975, C3Y92_20360.
8. 3-Hydroxypimeloyl-[acp] methyl ester => Enoylpimeloyl-[acp] methyl ester. 3-Hydroxypimeloyl-[acp] methyl ester <=> Enoylpimeloyl-[acp] methyl ester + H2O (R10121, EC 4.2.1.59). Catalysed by 3-hydroxyacyl-[acyl-carrier-protein] dehydratase: fabZ.
9. Enoylpimeloyl-[acp] methyl ester => Pimeloyl-[acyl-carrier protein] methyl ester. Enoylpimeloyl-[acp] methyl ester + NADPH + H+ <=> Pimeloyl-[acyl-carrier protein] methyl ester + NADP+ (R10122, EC 1.3.1.10). Catalysed by enoyl-[acyl-carrier protein] reductase I: C3Y92_12170.
10. Pimeloyl-[acyl-carrier protein] methyl ester => Pimeloyl-[acyl-carrier protein]. Reaction R09725. No gene is listed for this step.

[Cobalamin biosynthesis, aerobic, uroporphyrinogen III => precorrin 2 => cobyrinate a,c-diamide (module M00925, partly present)]
1. Uroporphyrinogen III => Precorrin 2. Reaction R03194 (cobA), as in step 1 of module M00924.
2. Precorrin 2 => Precorrin 3A. S-Adenosyl-L-methionine + Precorrin 2 <=> S-Adenosyl-L-homocysteine + Precorrin 3A + H+ (R03948, EC 2.1.1.130). Catalysed by precorrin-2/cobalt-factor-2 C20-methyltransferase: cobI.
3. Precorrin 3A => Precorrin 3B. Reaction R05217. No gene is listed for this step.
4. Precorrin 3B => Precorrin 4. S-Adenosyl-L-methionine + Precorrin 3B <=> S-Adenosyl-L-homocysteine + Precorrin 4 (R05180, EC 2.1.1.131). Catalysed by precorrin-3B C17-methyltransferase / cobalt-factor III methyltransferase: cobJ.
5. Precorrin 4 => Precorrin 5. S-Adenosyl-L-methionine + Precorrin 4 <=> S-Adenosyl-L-homocysteine + Precorrin 5 (R05181, EC 2.1.1.133). Catalysed by precorrin-4/cobalt-precorrin-4 C11-methyltransferase: cobM.
6. Precorrin 5 => Precorrin 6X. Reaction R05219. No gene is listed for this step.
7. Precorrin 6X => Precorrin 6Y. Reaction R05150. No gene is listed for this step.
8. Precorrin 6Y => Precorrin 8X. 2 S-Adenosyl-L-methionine + Precorrin 6Y <=> 2 S-Adenosyl-L-homocysteine + Precorrin 8X + CO2 (R05149, EC 2.1.1.132). Catalysed by precorrin-6B C5,15-methyltransferase / cobalt-precorrin-6B C5,C15-methyltransferase: C3Y92_15110.
9. Precorrin 8X <=> Hydrogenobyrinate (R05177, EC 5.4.99.61). Catalysed by precorrin-8X/cobalt-precorrin-8 methylmutase: C3Y92_17890.
10. Hydrogenobyrinate => Hydrogenobyrinate a,c diamide. Hydrogenobyrinate + 2 L-Glutamine + 2 ATP + 2 H2O <=> Hydrogenobyrinate a,c diamide + 2 Orthophosphate + 2 L-Glutamate + 2 ADP (R05224, EC 6.3.5.9). Catalysed by cobyrinic acid a,c-diamide synthase: C3Y92_15125, C3Y92_18580.
11. Hydrogenobyrinate a,c diamide => Cob(II)yrinate a,c diamide. Hydrogenobyrinate a,c diamide + Cobalt ion + ATP + H2O <=> Cob(II)yrinate a,c diamide + Orthophosphate + ADP + H+ (R05227, EC 6.6.1.2). Catalysed by cobaltochelatase CobS: C3Y92_08455; cobaltochelatase CobT: C3Y92_08465.

[Cobalamin biosynthesis, cobyrinate a,c-diamide => cobalamin (module M00122, partly present)]
1. Cob(II)yrinate a,c diamide => Adenosyl cobyrinate a,c diamide. Reaction R12184. No gene is listed for this step.
2. Adenosyl cobyrinate a,c diamide => Adenosyl cobyrinate hexaamide. Reaction R05225. No gene is listed for this step.
3. Adenosyl cobyrinate hexaamide => Adenosyl cobinamide. ATP + Adenosyl cobyrinate hexaamide + (R)-1-Aminopropan-2-ol <=> ADP + Orthophosphate + Adenosyl cobinamide (R07302, EC 6.3.1.10). Catalysed by adenosylcobinamide-phosphate synthase: C3Y92_07710.
4. Adenosyl cobinamide => Adenosyl cobinamide phosphate. Adenosyl cobinamide + ATP <=> Adenosyl cobinamide phosphate + ADP (R05221, EC 2.7.1.156). Catalysed by adenosylcobinamide kinase / adenosylcobinamide-phosphate guanylyltransferase: C3Y92_02910. Alternatively: Adenosyl cobinamide + GTP <=> Adenosyl cobinamide phosphate + GDP (R06558, EC 2.7.1.156). Catalysed by adenosylcobinamide kinase / adenosylcobinamide-phosphate guanylyltransferase: C3Y92_02910.
Alternative to steps 3-4: Adenosyl cobyrinate hexaamide => Adenosyl cobinamide phosphate. Adenosyl cobyrinate hexaamide + D-1-Aminopropan-2-ol O-phosphate + ATP <=> Adenosyl cobinamide phosphate + ADP + Orthophosphate (R06529, EC 6.3.1.10). Catalysed by adenosylcobinamide-phosphate synthase: C3Y92_07710.
5. Adenosyl cobinamide phosphate => Adenosine-GDP-cobinamide. Adenosyl cobinamide phosphate + GTP <=> Adenosine-GDP-cobinamide + Diphosphate (R05222, EC 2.7.7.62). Catalysed by adenosylcobinamide kinase / adenosylcobinamide-phosphate guanylyltransferase: C3Y92_02910.
